One subsystem of Path2Models BMID000000141279, a genome-scale metabolic model of Melissococcus plutonius (strain DAT561): 4 reactions and 9 genes.
The model assigns no subsystems; reactions are grouped by the KEGG pathway of their KEGG reaction, so a group may be only a fragment of its pathway. Arrows are two-way because the pipeline did not curate directions.

- H(+) + CoA + (3S)-3-hydroxy-3-methylglutaryl-CoA(5-) <-> acetoacetyl-CoA(4-) + H2O + acetyl-CoA(4-) in the intracellular. acetyl-CoA:acetoacetyl-CoA C-acetyltransferase (thioester-hydrolysing, carboxymethyl-forming) (EC 2.3.3.10, 4.1.3.5), encoded by MPD5_1719. KEGG R01978.
- CoA + pyruvate <-> acetyl-CoA(4-) + formate in the intracellular. Acetyl-CoA:formate C-acetyltransferase (EC 1.97.1.4, 2.3.1.54), encoded by MPD5_0188 or MPD5_0838 or MPD5_0995 or MPD5_0996 or MPD5_0997 or MPD5_0998. KEGG R00212.
- H(+) + CO(2) + reduced ferredoxin + acetyl-CoA(4-) <-> CoA + oxidized ferredoxin + pyruvate in the intracellular. pyruvate:ferredoxin 2-oxidoreductase (CoA-acetylating) (EC 1.2.7.-, 1.2.7.1), encoded by MPD5_0188 or MPD5_0838 or MPD5_0995 or MPD5_0996 or MPD5_0997 or MPD5_0998 or MPD5_1105. KEGG R01196.
- H(+) + NADH(2-) + butanoyl-CoA <-> butanal + CoA + NAD(+) in the intracellular. butanal:NAD+ oxidoreductase (CoA-acylating) (EC 1.2.1.10, 1.2.1.57), encoded by MPD5_1237. KEGG R01172.

Subsystem: Butanoate metabolism